A KEGG organism pathway
Organism: Helicobacter pylori UM037 (Prokaryotes > Bacteria > Campylobacterota > Helicobacter) (part 3 of 4)
Projected from a reference pathway through KEGG orthologs, so not all of it need apply to this organism.

Reaction sequence 40 (genes listed for only part of it)
3. 3-Hydroxy-3-methyl-2-oxobutanoic acid => (R)-2,3-Dihydroxy-3-methylbutanoate. (R)-2,3-Dihydroxy-3-methylbutanoate + NADP+ <=> 3-Hydroxy-3-methyl-2-oxobutanoic acid + NADPH + H+ (R04440, EC 1.1.1.86). Catalysed by ketol-acid reductoisomerase: K750_10025.
  Alternative to steps 2-3: (S)-2-Acetolactate => (R)-2,3-Dihydroxy-3-methylbutanoate. (R)-2,3-Dihydroxy-3-methylbutanoate + NADP+ <=> (S)-2-Acetolactate + NADPH + H+ (R04439, EC 1.1.1.86). Catalysed by ketol-acid reductoisomerase: K750_10025.
4. (R)-2,3-Dihydroxy-3-methylbutanoate <=> 3-Methyl-2-oxobutanoic acid. Reaction R04441. No gene is listed for this step.
5. 3-Methyl-2-oxobutanoic acid <=> L-Valine. L-Valine + 2-Oxoglutarate <=> 3-Methyl-2-oxobutanoic acid + L-Glutamate (R01214, EC 2.6.1.42). Catalysed by branched-chain amino acid aminotransferase: K750_00815.
6. New starting compound: 2-Oxobutanoate <=> (S)-2-Aceto-2-hydroxybutanoate. Reaction R08648. No gene is listed for this step.
7. (S)-2-Aceto-2-hydroxybutanoate <=> (R)-3-Hydroxy-3-methyl-2-oxopentanoate (R05069, EC 1.1.1.86). Catalysed by ketol-acid reductoisomerase: K750_10025.
8. (R)-3-Hydroxy-3-methyl-2-oxopentanoate => (R)-2,3-Dihydroxy-3-methylpentanoate. (R)-2,3-Dihydroxy-3-methylpentanoate + NADP+ <=> (R)-3-Hydroxy-3-methyl-2-oxopentanoate + NADPH + H+ (R05068, EC 1.1.1.86). Catalysed by ketol-acid reductoisomerase: K750_10025.
9. (R)-2,3-Dihydroxy-3-methylpentanoate <=> (S)-3-Methyl-2-oxopentanoic acid. Reaction R05070. No gene is listed for this step.
10. (S)-3-Methyl-2-oxopentanoic acid <=> L-Isoleucine. L-Isoleucine + 2-Oxoglutarate <=> (S)-3-Methyl-2-oxopentanoic acid + L-Glutamate (R02199, EC 2.6.1.42). Catalysed by branched-chain amino acid aminotransferase: K750_00815.

Reaction sequence 41
1. L-Glutamine <=> Carbamoyl phosphate. 2 ATP + L-Glutamine + HCO3- + H2O <=> 2 ADP + Orthophosphate + L-Glutamate + Carbamoyl phosphate (R00575, EC 6.3.5.5). Catalysed by carbamoyl-phosphate synthase large subunit: K750_04350; carbamoyl-phosphate synthase small subunit: K750_02270.
2. Carbamoyl phosphate <=> N-Carbamoyl-L-aspartate. Carbamoyl phosphate + L-Aspartate <=> Orthophosphate + N-Carbamoyl-L-aspartate (R01397, EC 2.1.3.2). Catalysed by aspartate carbamoyltransferase catalytic subunit: K750_03390.
3. N-Carbamoyl-L-aspartate <=> (S)-Dihydroorotate. (S)-Dihydroorotate + H2O <=> N-Carbamoyl-L-aspartate (R01993, EC 3.5.2.3). Catalysed by dihydroorotase: K750_02900, K750_05185.
4. (S)-Dihydroorotate <=> Orotate. (S)-Dihydroorotate + Quinone <=> Orotate + Hydroquinone (R01868, EC 1.3.5.2). Catalysed by dihydroorotate dehydrogenase: K750_03755.
5. Orotate + 5-Phospho-alpha-D-ribose 1-diphosphate <=> Orotidine 5'-phosphate. Orotidine 5'-phosphate + Diphosphate <=> Orotate + 5-Phospho-alpha-D-ribose 1-diphosphate (R01870, EC 2.4.2.10). Catalysed by orotate phosphoribosyltransferase: K750_02155.
6. Orotidine 5'-phosphate <=> UMP. Orotidine 5'-phosphate <=> UMP + CO2 (R00965, EC 4.1.1.23). Catalysed by orotidine-5'-phosphate decarboxylase: K750_00150.

Reaction sequence 42 (genes listed for only part of it)
1. L-Aspartate <=> Iminoaspartate. Reaction R00481 or R07410 or R07407. No gene is listed for this step.
2. Iminoaspartate <=> Quinolinate. Quinolinate + 2 H2O + Orthophosphate <=> Iminoaspartate + Glycerone phosphate (R04292, EC 2.5.1.72). Catalysed by quinolinate synthase: K750_01630.
3. Quinolinate <=> Nicotinate D-ribonucleotide. Nicotinate D-ribonucleotide + Diphosphate + CO2 <=> Quinolinate + 5-Phospho-alpha-D-ribose 1-diphosphate (R03348, EC 2.4.2.19). Catalysed by nicotinate-nucleotide pyrophosphorylase (carboxylating): K750_01635.
4. Nicotinate D-ribonucleotide <=> Deamino-NAD+. ATP + Nicotinate D-ribonucleotide <=> Diphosphate + Deamino-NAD+ (R03005, EC 2.7.7.18). Catalysed by nicotinate-nucleotide adenylyltransferase: K750_01750.
5. Deamino-NAD+ <=> NAD+. ATP + Deamino-NAD+ + Ammonia <=> AMP + Diphosphate + NAD+ (R00189, EC 6.3.1.5). Catalysed by NAD+ synthase: K750_03235.

Reaction sequence 43 (genes listed for only part of it)
1. L-Valine <=> 3-Methyl-2-oxobutanoic acid. Reaction R01214 (K750_00815), as in step 5 of reaction sequence 40.
2. 3-Methyl-2-oxobutanoic acid <=> 2-Dehydropantoate. 5,10-Methylenetetrahydrofolate + 3-Methyl-2-oxobutanoic acid + H2O <=> Tetrahydrofolate + 2-Dehydropantoate (R01226, EC 2.1.2.11). Catalysed by 3-methyl-2-oxobutanoate hydroxymethyltransferase: K750_03515.
3. 2-Dehydropantoate <=> (R)-Pantoate. Reaction R02472. No gene is listed for this step.
4. New starting compound: L-Aspartate <=> beta-Alanine. L-Aspartate <=> beta-Alanine + CO2 (R00489, EC 4.1.1.11). Catalysed by aspartate 1-decarboxylase: K750_00015.
5. (R)-Pantoate + beta-Alanine <=> Pantothenate. ATP + (R)-Pantoate + beta-Alanine <=> AMP + Diphosphate + Pantothenate (R02473, EC 6.3.2.1). Catalysed by pantoate--beta-alanine ligase: K750_00145.

Reaction sequence 44
1. Chorismate <=> Prephenate (R01715, EC 5.4.99.5). Catalysed by chorismate mutase: K750_03030.
2. Prephenate <=> 3-(4-Hydroxyphenyl)pyruvate. Prephenate + NAD+ <=> 3-(4-Hydroxyphenyl)pyruvate + CO2 + NADH + H+ (R01728, EC 1.3.1.12). Catalysed by prephenate dehydrogenase: K750_01510.
3. 3-(4-Hydroxyphenyl)pyruvate <=> L-Tyrosine. L-Tyrosine + 2-Oxoglutarate <=> 3-(4-Hydroxyphenyl)pyruvate + L-Glutamate (R00734, EC 2.6.1.1). Catalysed by aspartate aminotransferase: K750_05660.

Reaction sequence 45 (genes listed for only part of it)
1. Tetrahydrofolate <=> 5,10-Methylenetetrahydrofolate. 5,10-Methylenetetrahydrofolate + Glycine + H2O <=> Tetrahydrofolate + L-Serine (R00945, EC 2.1.2.1). Catalysed by glycine hydroxymethyltransferase: glyA (K750_07625).
2. 5,10-Methylenetetrahydrofolate <=> 5,10-Methenyltetrahydrofolate. 5,10-Methylenetetrahydrofolate + NADP+ <=> 5,10-Methenyltetrahydrofolate + NADPH (R01220, EC 1.5.1.5). Catalysed by methylenetetrahydrofolate dehydrogenase (NADP+) / methenyltetrahydrofolate cyclohydrolase: K750_05165.
3. 5,10-Methenyltetrahydrofolate <=> 10-Formyltetrahydrofolate. 5,10-Methenyltetrahydrofolate + H2O <=> 10-Formyltetrahydrofolate + H+ (R01655, EC 3.5.4.9). Catalysed by methylenetetrahydrofolate dehydrogenase (NADP+) / methenyltetrahydrofolate cyclohydrolase: K750_05165.
4. 10-Formyltetrahydrofolate <=> Tetrahydrofolate. Reaction R00943. No gene is listed for this step.

Reaction sequence 46 (genes listed for only part of it)
1. D-Fructose 6-phosphate <=> D-Mannose 6-phosphate. Reaction R00772. No gene is listed for this step.
2. D-Mannose 6-phosphate <=> D-Mannose 1-phosphate (R01818, EC 5.4.2.8). Catalysed by phosphomannomutase / phosphoglucomutase: K750_02065.
3. D-Mannose 1-phosphate <=> GDP-mannose. GTP + D-Mannose 1-phosphate <=> Diphosphate + GDP-mannose (R00885, EC 2.7.7.13). Catalysed by mannose-1-phosphate guanylyltransferase: K750_09135.
4. GDP-mannose <=> GDP-4-dehydro-6-deoxy-D-mannose. Reaction R00888 (K750_09140), as in step 1 of reaction sequence 29.
5. GDP-4-dehydro-6-deoxy-D-mannose <=> GDP-4-amino-4,6-dideoxy-alpha-D-mannose. Reaction R10460. No gene is listed for this step.

Reaction sequence 47 (genes listed for only part of it)
1. 3-Phospho-D-glycerate <=> 3-Phosphonooxypyruvate. 3-Phospho-D-glycerate + NAD+ <=> 3-Phosphonooxypyruvate + NADH + H+ (R01513, EC 1.1.1.95). Catalysed by D-3-phosphoglycerate dehydrogenase / 2-oxoglutarate reductase: K750_06860.
2. 3-Phosphonooxypyruvate <=> O-Phospho-L-serine. Reaction R04173. No gene is listed for this step.
3. O-Phospho-L-serine <=> L-Serine. O-Phospho-L-serine + H2O <=> L-Serine + Orthophosphate (R00582, EC 3.1.3.3). Catalysed by phosphoserine phosphatase: K750_05575.

Reaction sequence 48 (genes listed for only part of it)
1. Dimethylallyl diphosphate + Isopentenyl diphosphate <=> Geranyl diphosphate. Dimethylallyl diphosphate + Isopentenyl diphosphate <=> Diphosphate + Geranyl diphosphate (R01658, EC 2.5.1.1). Catalysed by farnesyl diphosphate synthase: K750_04300.
2. Geranyl diphosphate + Isopentenyl diphosphate <=> trans,trans-Farnesyl diphosphate. Geranyl diphosphate + Isopentenyl diphosphate <=> Diphosphate + trans,trans-Farnesyl diphosphate (R02003, EC 2.5.1.10). Catalysed by farnesyl diphosphate synthase: K750_04300.
3. trans,trans-Farnesyl diphosphate + Isopentenyl diphosphate <=> Geranylgeranyl diphosphate. Reaction R02061. No gene is listed for this step.

Reaction sequence 49 (genes listed for only part of it)
1. L-Methionine <=> S-Adenosyl-L-methionine. Orthophosphate + Diphosphate + S-Adenosyl-L-methionine <=> ATP + L-Methionine + H2O (R00177, EC 2.5.1.6). Catalysed by S-adenosylmethionine synthetase: K750_07570.
2. S-Adenosyl-L-methionine <=> S-Adenosyl-L-homocysteine. S-Adenosyl-L-methionine + DNA cytosine <=> S-Adenosyl-L-homocysteine + 5-Methylcytosine in DNA (R04858, EC 2.1.1.37). Catalysed by DNA (cytosine-5)-methyltransferase 1: K750_02840, K750_03330, K750_03880, K750_09185.
3. S-Adenosyl-L-homocysteine <=> L-Homocysteine. Reaction R00192. No gene is listed for this step.
4. L-Serine + L-Homocysteine <=> L-Cystathionine. Reaction R01290. No gene is listed for this step.

Reaction sequence 50 (genes listed for only part of it)
1. L-Arginine <=> Agmatine. L-Arginine <=> Agmatine + CO2 (R00566, EC 4.1.1.19). Catalysed by arginine decarboxylase: K750_06745.
2. Agmatine <=> Putrescine. Reaction R01157. No gene is listed for this step.
3. New starting compound: S-Adenosyl-L-methionine <=> S-Adenosylmethioninamine. Reaction R00178. No gene is listed for this step.
4. S-Adenosylmethioninamine + Putrescine <=> Spermidine. S-Adenosylmethioninamine + Putrescine <=> 5'-Methylthioadenosine + Spermidine (R01920, EC 2.5.1.16). Catalysed by spermidine synthase: speE (K750_04775).

Reaction sequence 51 (genes listed for only part of it)
1. GMP <=> Guanosine. GMP + H2O <=> Guanosine + Orthophosphate (R01227, EC 3.1.3.5). Catalysed by 5'/3'-nucleotidase: K750_04295.
2. Guanosine <=> Guanine. Guanosine + Orthophosphate <=> Guanine + alpha-D-Ribose 1-phosphate (R02147, EC 2.4.2.1). Catalysed by purine-nucleoside phosphorylase: deoD (K750_02545).
3. Guanine <=> Xanthine. Reaction R01676. No gene is listed for this step.
4. Xanthine <=> Urate. Reaction R02103 or R02107. No gene is listed for this step.

Reaction sequence 52 (genes listed for only part of it)
1. Sedoheptulose 7-phosphate <=> D-glycero-alpha-D-manno-Heptose 7-phosphate (R09769, EC 5.3.1.28). Catalysed by D-sedoheptulose 7-phosphate isomerase: K750_04670.
2. D-glycero-alpha-D-manno-Heptose 7-phosphate <=> D-glycero-alpha-D-manno-Heptose 1,7-bisphosphate. Reaction R09770. No gene is listed for this step.
3. D-glycero-alpha-D-manno-Heptose 1,7-bisphosphate <=> D-glycero-alpha-D-manno-Heptose 1-phosphate. D-glycero-alpha-D-manno-Heptose 1,7-bisphosphate + H2O <=> D-glycero-alpha-D-manno-Heptose 1-phosphate + Orthophosphate (R09771, EC 3.1.3.83). Catalysed by D-glycero-D-manno-heptose 1,7-bisphosphate phosphatase: K750_04655.
4. D-glycero-alpha-D-manno-Heptose 1-phosphate <=> GDP-D-glycero-alpha-D-manno-heptose. Reaction R09772. No gene is listed for this step.

Further reactions
  3-Oxohexanoyl-CoA <=> Butanoyl-CoA + Acetyl-CoA. Acetyl-CoA + Butanoyl-CoA <=> CoA + 3-Oxohexanoyl-CoA (R01177, EC 2.3.1.9). Catalysed by acetyl-CoA C-acetyltransferase: K750_05730.
  Acetoacetyl-CoA <=> Acetyl-CoA. 2 Acetyl-CoA <=> CoA + Acetoacetyl-CoA (R00238, EC 2.3.1.9). Catalysed by acetyl-CoA C-acetyltransferase: K750_05730.
  3-Oxopropanoate <=> 3-Hydroxypropanoate. 3-Hydroxypropanoate + NADP+ <=> 3-Oxopropanoate + NADPH + H+ (R09289, EC 1.1.1.-). Catalysed by 3-hydroxy acid dehydrogenase / malonic semialdehyde reductase: K750_07080.
  2-Hydroxymuconate <=> gamma-Oxalocrotonate (R03966, EC 5.3.2.6). Catalysed by 4-oxalocrotonate tautomerase: K750_04325.
  2-Hydroxy-5-methyl-cis,cis-muconate <=> 2-Oxo-5-methyl-cis-muconate (R05389, EC 5.3.2.6). Catalysed by 4-oxalocrotonate tautomerase: K750_04325.
  2-Oxoglutarate <=> L-Glutamate. L-Glutamate + NADP+ + H2O <=> 2-Oxoglutarate + Ammonia + NADPH + H+ (R00248, EC 1.4.1.4). Catalysed by glutamate dehydrogenase (NADP+): K750_06945.
  7,8-Dihydroneopterin <=> 6-(Hydroxymethyl)-7,8-dihydropterin. 7,8-Dihydroneopterin <=> Glycolaldehyde + 6-(Hydroxymethyl)-7,8-dihydropterin (R03504, EC 4.1.2.25). Catalysed by 7,8-dihydroneopterin aldolase/epimerase/oxygenase: K750_01040.
  6-(Hydroxymethyl)-7,8-dihydropterin <=> Dihydropteroate. 6-(Hydroxymethyl)-7,8-dihydropterin + 4-Aminobenzoate <=> Dihydropteroate + H2O (R03066, EC 2.5.1.15). Catalysed by dihydropteroate synthase: K750_02295.
  6-Hydroxymethyl-7,8-dihydropterin diphosphate <=> Dihydropteroate. 6-Hydroxymethyl-7,8-dihydropterin diphosphate + 4-Aminobenzoate <=> Diphosphate + Dihydropteroate (R03067, EC 2.5.1.15). Catalysed by dihydropteroate synthase: K750_02295.
  Dihydropteroate <=> Dihydrofolate. ATP + Dihydropteroate + L-Glutamate <=> ADP + Orthophosphate + Dihydrofolate (R02237, EC 6.3.2.12, 6.3.2.17). Catalysed by dihydrofolate synthase / folylpolyglutamate synthase: K750_00395.
  5'-Methylthioadenosine <=> 5-Methylthio-D-ribose. 5'-Methylthioadenosine + H2O <=> Adenine + 5-Methylthio-D-ribose (R01401, EC 3.2.2.9). Catalysed by adenosylhomocysteine/aminodeoxyfutalosine nucleosidase: K750_09390.
  5-Phosphoribosylamine <=> 5'-Phosphoribosylglycinamide. ATP + 5-Phosphoribosylamine + Glycine <=> ADP + Orthophosphate + 5'-Phosphoribosylglycinamide (R04144, EC 6.3.4.13). Catalysed by phosphoribosylamine---glycine ligase: K750_02360.
  1-(5'-Phosphoribosyl)-5-amino-4-(N-succinocarboxamide)-imidazole <=> 1-(5'-Phosphoribosyl)-5-amino-4-imidazolecarboxamide. 1-(5'-Phosphoribosyl)-5-amino-4-(N-succinocarboxamide)-imidazole <=> Fumarate + 1-(5'-Phosphoribosyl)-5-amino-4-imidazolecarboxamide (R04559, EC 4.3.2.2). Catalysed by adenylosuccinate lyase: K750_07160.
  trans-Anhydromevalonate 5-phosphate <=> Isopentenyl phosphate. trans-Anhydromevalonate 5-phosphate <=> Isopentenyl phosphate + CO2 (R12895, EC 4.1.1.126). Catalysed by flavin prenyltransferase: K750_09015.
  Glycolate + Oxygen <=> Glyoxylate + Hydrogen peroxide (R00475, EC 1.1.3.15). Catalysed by glycolate dehydrogenase FAD-linked subunit: K750_04030.
  D-Ribulose 1-phosphate <=> Glycerone phosphate. D-Ribulose 1-phosphate <=> Glycerone phosphate + Glycolaldehyde (R12696, EC 4.1.2.17). Catalysed by L-fuculose-phosphate aldolase: K750_10315.
  4-Amino-5-hydroxymethyl-2-methylpyrimidine diphosphate + 2-(2-Carboxy-4-methylthiazol-5-yl)ethyl phosphate <=> Thiamin monophosphate. 4-Amino-5-hydroxymethyl-2-methylpyrimidine diphosphate + 2-(2-Carboxy-4-methylthiazol-5-yl)ethyl phosphate <=> Thiamin monophosphate + Diphosphate + CO2 (R10712, EC 2.5.1.3). Catalysed by thiamine-phosphate pyrophosphorylase: K750_04725.
  Demethylmenaquinol <=> Menaquinol. Demethylmenaquinol + S-Adenosyl-L-methionine <=> Menaquinol + S-Adenosyl-L-homocysteine (R09736, EC 2.1.1.163). Catalysed by demethylmenaquinone methyltransferase / 2-methoxy-6-polyprenyl-1,4-benzoquinol methylase: K750_00900.
  4-Hydroxybenzoate + all-trans-Polyprenyl diphosphate <=> 4-Hydroxy-3-polyprenylbenzoate. all-trans-Polyprenyl diphosphate + 4-Hydroxybenzoate <=> 4-Hydroxy-3-polyprenylbenzoate + Diphosphate (R05000, EC 2.5.1.39). Catalysed by 4-hydroxybenzoate polyprenyltransferase: K750_08930.
  4-Hydroxy-3-polyprenylbenzoate <=> 2-Polyprenylphenol. 2-Polyprenylphenol + CO2 <=> 4-Hydroxy-3-polyprenylbenzoate (R04985, EC 4.1.1.98). Catalysed by 4-hydroxy-3-polyprenylbenzoate decarboxylase: K750_06865; flavin prenyltransferase: K750_09015.
  2-Methoxy-6-all-trans-polyprenyl-1,4-benzoquinol <=> 5-Methoxy-2-methyl-3-(all-trans-polyprenyl)benzene-1,4-diol. S-Adenosyl-L-methionine + 2-Methoxy-6-all-trans-polyprenyl-1,4-benzoquinol <=> S-Adenosyl-L-homocysteine + 5-Methoxy-2-methyl-3-(all-trans-polyprenyl)benzene-1,4-diol (R09737, EC 2.1.1.201). Catalysed by demethylmenaquinone methyltransferase / 2-methoxy-6-polyprenyl-1,4-benzoquinol methylase: K750_00900.
  L-Cystathionine <=> L-Homocysteine. L-Cystathionine + H2O <=> L-Homocysteine + Ammonia + Pyruvate (R01286, EC 4.4.1.13). Catalysed by cysteine-S-conjugate beta-lyase: K750_09475.
  Coproporphyrin III <=> Fe-coproporphyrin III. Fe-coproporphyrin III + 2 H+ <=> Coproporphyrin III + Fe2+ (R11329, EC 4.99.1.9). Catalysed by protoporphyrin/coproporphyrin ferrochelatase: K750_06965.
  (Z)-But-2-ene-1,2,3-tricarboxylate <=> (2S,3R)-3-Hydroxybutane-1,2,3-tricarboxylate. (2S,3R)-3-Hydroxybutane-1,2,3-tricarboxylate <=> (Z)-But-2-ene-1,2,3-tricarboxylate + H2O (R04425, EC 4.2.1.99). Catalysed by aconitate hydratase 2 / 2-methylisocitrate dehydratase: K750_06405.
  L-Leucine <=> 4-Methyl-2-oxopentanoate. L-Leucine + 2-Oxoglutarate <=> 4-Methyl-2-oxopentanoate + L-Glutamate (R01090, EC 2.6.1.42). Catalysed by branched-chain amino acid aminotransferase: K750_00815.
  Oxaloacetate <=> L-Aspartate. L-Aspartate + 2-Oxoglutarate <=> Oxaloacetate + L-Glutamate (R00355, EC 2.6.1.1). Catalysed by aspartate aminotransferase: K750_05660.
  Anthraniloyl-CoA <=> 2-Methylquinolin-4-ol. Anthraniloyl-CoA + 2 Malonyl-CoA <=> 2-Methylquinolin-4-ol + 3 CO2 + 3 CoA (R12049, EC 2.3.1.-). Catalysed by acyl carrier protein: K750_05080.
  Indoleglycerol phosphate <=> Indole. Indoleglycerol phosphate <=> Indole + D-Glyceraldehyde 3-phosphate (R02340, EC 4.2.1.20). Catalysed by tryptophan synthase alpha chain: K750_01985; tryptophan synthase beta chain: K750_01990.
  Acetate <=> Acetyl-CoA. ATP + Acetate + CoA <=> AMP + Diphosphate + Acetyl-CoA (R00235, EC 6.2.1.1). Catalysed by acetyl-CoA synthetase: K750_03580.
  O-Phospho-4-hydroxy-L-threonine <=> 2-Amino-3-oxo-4-phosphonooxybutyrate. O-Phospho-4-hydroxy-L-threonine + NAD+ <=> 2-Amino-3-oxo-4-phosphonooxybutyrate + NADH + H+ (R05681, EC 1.1.1.262). Catalysed by 4-hydroxythreonine-4-phosphate dehydrogenase: pdxA (K750_00215).
  2-Amino-3-oxo-4-phosphonooxybutyrate <=> 3-Amino-2-oxopropyl phosphate. 2-Amino-3-oxo-4-phosphonooxybutyrate <=> 3-Amino-2-oxopropyl phosphate + CO2 (R07406, EC 1.1.1.262). Catalysed by 4-hydroxythreonine-4-phosphate dehydrogenase: pdxA.
  3-Amino-2-oxopropyl phosphate <=> Pyridoxine phosphate. 3-Amino-2-oxopropyl phosphate + 1-Deoxy-D-xylulose 5-phosphate <=> Pyridoxine phosphate + Orthophosphate + 2 H2O (R05838, EC 2.6.99.2). Catalysed by pyridoxine 5-phosphate synthase: K750_00220.
  IMP <=> Inosine. IMP + H2O <=> Inosine + Orthophosphate (R01126, EC 3.1.3.5). Catalysed by 5'/3'-nucleotidase: K750_04295.
  AMP <=> Adenosine. AMP + H2O <=> Adenosine + Orthophosphate (R00183, EC 3.1.3.5). Catalysed by 5'/3'-nucleotidase: K750_04295.
  Inosine <=> Hypoxanthine. Inosine + Orthophosphate <=> Hypoxanthine + alpha-D-Ribose 1-phosphate (R01863, EC 2.4.2.1). Catalysed by purine-nucleoside phosphorylase: deoD.
  Thiamine <=> Thiamin diphosphate. ATP + Thiamine <=> AMP + Thiamin diphosphate (R00619, EC 2.7.6.2). Catalysed by thiamine pyrophosphokinase: K750_02050.
  S-Adenosyl-L-homocysteine <=> S-Ribosyl-L-homocysteine. S-Adenosyl-L-homocysteine + H2O <=> S-Ribosyl-L-homocysteine + Adenine (R00194, EC 3.2.2.9). Catalysed by adenosylhomocysteine/aminodeoxyfutalosine nucleosidase: K750_09390.
  S-Ribosyl-L-homocysteine <=> L-Homocysteine. S-Ribosyl-L-homocysteine <=> (S)-4,5-Dihydroxypentane-2,3-dione + L-Homocysteine (R01291, EC 4.4.1.21). Catalysed by S-ribosylhomocysteine lyase: K750_09470.
  7,8-Dihydroneopterin 3'-triphosphate <=> 6-Pyruvoyltetrahydropterin. 7,8-Dihydroneopterin 3'-triphosphate <=> 6-Pyruvoyltetrahydropterin + Triphosphate (R04286, EC 4.2.3.12). Catalysed by 6-pyruvoyltetrahydropterin/6-carboxytetrahydropterin synthase: K750_04285.
  6-Amino-6-deoxyfutalosine <=> Futalosine. 6-Amino-6-deoxyfutalosine + H2O <=> Futalosine + Ammonia (R10695, EC 3.5.4.40). Catalysed by aminodeoxyfutalosine deaminase: K750_02905.
  Ammonia <=> L-Glutamine. ATP + L-Glutamate + Ammonia <=> ADP + Orthophosphate + L-Glutamine (R00253, EC 6.3.1.2). Catalysed by glutamine synthetase: K750_04225.
  L-Arginine <=> L-Ornithine + Urea. L-Arginine + H2O <=> L-Ornithine + Urea (R00551, EC 3.5.3.1). Catalysed by arginase: K750_00530.
  (8S)-3',8-Cyclo-7,8-dihydroguanosine 5'-triphosphate <=> Precursor Z. (8S)-3',8-Cyclo-7,8-dihydroguanosine 5'-triphosphate + H2O <=> Precursor Z + Diphosphate (R11372, EC 4.6.1.17). Catalysed by cyclic pyranopterin monophosphate synthase: K750_04950.
  Precursor Z <=> Molybdopterin. Precursor Z + 2 Thiocarboxy-[sulfur-carrier protein] <=> Molybdopterin + 2 Sulfur-carrier protein (R09395, EC 2.8.1.12). Catalysed by molybdopterin synthase catalytic subunit: K750_04940.
  Adenylated molybdopterin <=> Molybdoenzyme molybdenum cofactor. Adenylated molybdopterin + Molybdate <=> Molybdoenzyme molybdenum cofactor + AMP + H2O (R09735, EC 2.10.1.1). Catalysed by molybdopterin molybdotransferase: K750_07685.
  L-Serine <=> Pyruvate. L-Serine <=> Pyruvate + Ammonia (R00220, EC 4.3.1.17). Catalysed by L-serine dehydratase: K750_07895.
  8-Amino-7-(carboxyamino)nonanoate <=> Dethiobiotin. 8-Amino-7-(carboxyamino)nonanoate + ATP <=> Dethiobiotin + ADP + Orthophosphate (R12934, EC 6.3.3.3). Catalysed by dethiobiotin synthetase: K750_00040.
  UDP-N-acetyl-2-amino-2-deoxy-D-glucuronate <=> UDP-2-acetamido-2-deoxy-alpha-D-ribo-hex-3-uluronate. UDP-N-acetyl-2-amino-2-deoxy-D-glucuronate + NAD+ <=> UDP-2-acetamido-2-deoxy-alpha-D-ribo-hex-3-uluronate + NADH + H+ (R10140, EC 1.1.1.335). Catalysed by UDP-N-acetyl-2-amino-2-deoxyglucuronate dehydrogenase: K750_05685.
  (S)-1-Pyrroline-5-carboxylate <=> L-Proline. L-Proline + NADP+ <=> (S)-1-Pyrroline-5-carboxylate + NADPH + H+ (R01251, EC 1.5.1.2). Catalysed by pyrroline-5-carboxylate reductase: K750_10065.
  UDP-alpha-D-galactose <=> UDP-glucose. UDP-glucose <=> UDP-alpha-D-galactose (R00291, EC 5.1.3.2). Catalysed by UDP-glucose 4-epimerase: K750_07070.
  1-Acyl-sn-glycerol 3-phosphate <=> Phosphatidate. Phosphatidate + CoA <=> 1-Acyl-sn-glycerol 3-phosphate + Acyl-CoA (R02241, EC 2.3.1.51). Catalysed by 1-acyl-sn-glycerol-3-phosphate acyltransferase: K750_01695.
  (S)-1-Pyrroline-5-carboxylate <=> L-Proline. L-Proline + NAD+ <=> (S)-1-Pyrroline-5-carboxylate + NADH + H+ (R01248, EC 1.5.1.2). Catalysed by pyrroline-5-carboxylate reductase: K750_10065.
  Phenylpyruvate <=> L-Phenylalanine. L-Phenylalanine + 2-Oxoglutarate <=> Phenylpyruvate + L-Glutamate (R00694, EC 2.6.1.1). Catalysed by aspartate aminotransferase: K750_05660.
  D-Glucose 1-phosphate <=> D-Glucose 6-phosphate (R08639, EC 5.4.2.2). Catalysed by phosphomannomutase / phosphoglucomutase: K750_02065.
  Ubiquinone + NADH + H+ => Ubiquinol + NAD+. Ubiquinone + NADH + H+ + 4 H+ <=> Ubiquinol + NAD+ + 4 H+ (R11945, EC 7.1.1.2). Catalysed by NADH-quinone oxidoreductase subunit A: K750_02140; NADH-quinone oxidoreductase subunit B: K750_02135; NADH-quinone oxidoreductase subunit C: K750_02130; NADH-quinone oxidoreductase subunit D: K750_02125; NADH-quinone oxidoreductase subunit E: K750_02120; NADH-quinone oxidoreductase subunit F: K750_02115; NADH-quinone oxidoreductase subunit G: K750_02110; NADH-quinone oxidoreductase subunit H: K750_02105; NADH-quinone oxidoreductase subunit I: K750_02100; NADH-quinone oxidoreductase subunit J: K750_02095; NADH-quinone oxidoreductase subunit K: K750_02090; NADH-quinone oxidoreductase subunit L: K750_02085; NADH-quinone oxidoreductase subunit M: K750_02080; NADH-quinone oxidoreductase subunit N: K750_02075.
  D-Ribose 5-phosphate <=> 5-Phospho-alpha-D-ribose 1-diphosphate. ATP + D-Ribose 5-phosphate <=> AMP + 5-Phospho-alpha-D-ribose 1-diphosphate (R01049, EC 2.7.6.1). Catalysed by ribose-phosphate pyrophosphokinase: K750_06165.
  Malonyl-[acyl-carrier protein] + Hexadecanoyl-[acp] <=> 3-Oxostearoyl-[acp]. Hexadecanoyl-[acp] + Malonyl-[acyl-carrier protein] <=> 3-Oxostearoyl-[acp] + Acyl-carrier protein + CO2 (R07762, EC 2.3.1.179). Catalysed by 3-oxoacyl-[acyl-carrier-protein] synthase II: K750_05070.
  3-Oxostearoyl-[acp] <=> (3R)-3-Hydroxyoctadecanoyl-[acyl-carrier protein]. 3-Oxostearoyl-[acp] + NADPH + H+ <=> (3R)-3-Hydroxyoctadecanoyl-[acyl-carrier protein] + NADP+ (R07763, EC 1.1.1.100). Catalysed by 3-oxoacyl-[acyl-carrier protein] reductase: K750_05085.
  (3R)-3-Hydroxyoctadecanoyl-[acyl-carrier protein] <=> (2E)-Octadecenoyl-[acp]. (3R)-3-Hydroxyoctadecanoyl-[acyl-carrier protein] <=> (2E)-Octadecenoyl-[acp] + H2O (R07764, EC 2.3.1.-, 4.2.1.-). Catalysed by 3-hydroxyacyl-[acyl-carrier-protein] dehydratase: K750_01535.
  (2E)-Octadecenoyl-[acp] <=> Octadecanoyl-[acyl-carrier protein]. (2E)-Octadecenoyl-[acp] + NADH + H+ <=> Octadecanoyl-[acyl-carrier protein] + NAD+ (R07765, EC 1.3.1.9). Catalysed by enoyl-[acyl-carrier protein] reductase I: K750_07580.
  CoA <=> Acyl-carrier protein. CoA + Apo-[acyl-carrier protein] <=> Adenosine 3',5'-bisphosphate + Acyl-carrier protein (R01625, EC 2.7.8.7). Catalysed by holo-[acyl-carrier protein] synthase: K750_04900.
  Acetoacetyl-CoA <=> Acetoacetate. Succinyl-CoA + Acetoacetate <=> Succinate + Acetoacetyl-CoA (R00410, EC 2.8.3.5). Catalysed by 3-oxoacid CoA-transferase subunit A: K750_05735; 3-oxoacid CoA-transferase subunit B: K750_05740.
  Fumarate <=> L-Aspartate. L-Aspartate <=> Fumarate + Ammonia (R00490, EC 4.3.1.1). Catalysed by aspartate ammonia-lyase: K750_05560.
  L-Glutamate <=> L-Glutamine. L-Glutamine + H2O <=> L-Glutamate + Ammonia (R00256, EC 6.3.5.5). Catalysed by carbamoyl-phosphate synthase large subunit: K750_04350; carbamoyl-phosphate synthase small subunit: K750_02270.
  L-Glutamate <=> D-Glutamate (R00260, EC 5.1.1.3). Catalysed by glutamate racemase: K750_05030.
  L-Glutamate <=> (S)-1-Pyrroline-5-carboxylate. (S)-1-Pyrroline-5-carboxylate + NAD+ + 2 H2O <=> L-Glutamate + NADH + H+ (R00707, EC 1.2.1.88). Catalysed by RHH-type transcriptional regulator, proline utilization regulon repressor / proline dehydrogenase / delta 1-pyrroline-5-carboxylate dehydrogenase: K750_09195.
  (4R)-4-Hydroxy-2-oxoglutarate <=> L-erythro-4-Hydroxyglutamate. L-erythro-4-Hydroxyglutamate + 2-Oxoglutarate <=> (4R)-4-Hydroxy-2-oxoglutarate + L-Glutamate (R05052, EC 2.6.1.1). Catalysed by aspartate aminotransferase: K750_05660.
  L-erythro-4-Hydroxyglutamate <=> L-1-Pyrroline-3-hydroxy-5-carboxylate. L-1-Pyrroline-3-hydroxy-5-carboxylate + NAD+ + 2 H2O <=> L-erythro-4-Hydroxyglutamate + NADH + H+ (R04444, EC 1.2.1.88). Catalysed by RHH-type transcriptional regulator, proline utilization regulon repressor / proline dehydrogenase / delta 1-pyrroline-5-carboxylate dehydrogenase: K750_09195.
  L-erythro-4-Hydroxyglutamate <=> L-1-Pyrroline-3-hydroxy-5-carboxylate. L-1-Pyrroline-3-hydroxy-5-carboxylate + NADP+ + 2 H2O <=> L-erythro-4-Hydroxyglutamate + NADPH + H+ (R04445, EC 1.2.1.88). Catalysed by RHH-type transcriptional regulator, proline utilization regulon repressor / proline dehydrogenase / delta 1-pyrroline-5-carboxylate dehydrogenase: K750_09195.
  L-erythro-4-Hydroxyglutamate <=> L-4-Hydroxyglutamate semialdehyde. L-erythro-4-Hydroxyglutamate + NADH + H+ <=> L-4-Hydroxyglutamate semialdehyde + NAD+ + H2O (R05051, EC 1.2.1.88). Catalysed by RHH-type transcriptional regulator, proline utilization regulon repressor / proline dehydrogenase / delta 1-pyrroline-5-carboxylate dehydrogenase: K750_09195.
  Glyoxylate <=> Glycolate. Glycolate + Acceptor <=> Glyoxylate + Reduced acceptor (R00476, EC 1.1.99.14). Catalysed by glycolate dehydrogenase FAD-linked subunit: K750_04030.
  Acetate <=> Acetyl adenylate. ATP + Acetate <=> Diphosphate + Acetyl adenylate (R00316, EC 6.2.1.1). Catalysed by acetyl-CoA synthetase: K750_03580.
  Acetyl adenylate <=> Acetyl-CoA. Acetyl adenylate + CoA <=> AMP + Acetyl-CoA (R00236, EC 6.2.1.1). Catalysed by acetyl-CoA synthetase: K750_03580.
  Pyruvate <=> (R)-Lactate. (R)-Lactate + Acceptor <=> Pyruvate + Reduced acceptor (R00297, EC 1.1.99.6). Catalysed by D-lactate dehydrogenase: K750_02345.
  Pyruvate <=> L-Cysteine. L-Cysteine + H2O <=> Hydrogen sulfide + Pyruvate + Ammonia (R00782, EC 4.4.1.13). Catalysed by cysteine-S-conjugate beta-lyase: K750_09475.
  L-Cystine <=> Thiocysteine. L-Cystine + H2O <=> Pyruvate + Ammonia + Thiocysteine (R02408, EC 4.4.1.13). Catalysed by cysteine-S-conjugate beta-lyase: K750_09475.
  L-Cysteate <=> 3-Sulfopyruvate. L-Cysteate + 2-Oxoglutarate <=> 3-Sulfopyruvate + L-Glutamate (R02433, EC 2.6.1.1). Catalysed by aspartate aminotransferase: K750_05660.
  D-Alanine <=> D-Alanyl-D-alanine. ATP + 2 D-Alanine <=> ADP + Orthophosphate + D-Alanyl-D-alanine (R01150, EC 6.3.2.4). Catalysed by D-alanine-D-alanine ligase: K750_06145.
  3-Sulfinylpyruvate <=> 3-Sulfino-L-alanine. 3-Sulfino-L-alanine + 2-Oxoglutarate <=> 3-Sulfinylpyruvate + L-Glutamate (R02619, EC 2.6.1.1). Catalysed by aspartate aminotransferase: K750_05660.
  L-Cysteine + [Enzyme]-cysteine <=> [Enzyme]-S-sulfanylcysteine. [Enzyme]-cysteine + L-Cysteine <=> [Enzyme]-S-sulfanylcysteine + L-Alanine (R07460, EC 2.8.1.7). Catalysed by cysteine desulfurase: K750_07410.
  Mercaptopyruvate <=> L-Cysteine. L-Cysteine + 2-Oxoglutarate <=> Mercaptopyruvate + Glutamate (R00896, EC 2.6.1.1). Catalysed by aspartate aminotransferase: K750_05660.
  (S)-3-Hydroxyisobutyrate <=> (S)-Methylmalonate semialdehyde. (S)-3-Hydroxyisobutyrate + NAD+ <=> (S)-Methylmalonate semialdehyde + NADH + H+ (R05066, EC 1.1.1.31). Catalysed by 3-hydroxyisobutyrate dehydrogenase: K750_05510.
  (9Z,12Z,15Z)-Octadecatrienoic acid <=> Phosphatidylcholine. Phosphatidylcholine + H2O <=> 1-Acyl-sn-glycero-3-phosphocholine + (9Z,12Z,15Z)-Octadecatrienoic acid (R07859, EC 3.1.1.4). Catalysed by phospholipase A1/A2: K750_03985.
  (9Z,12Z,15Z)-Octadecatrienoic acid <=> Phosphatidylcholine. Phosphatidylcholine + H2O <=> 2-Acyl-sn-glycero-3-phosphocholine + (9Z,12Z,15Z)-Octadecatrienoic acid (R07860, EC 3.1.1.32). Catalysed by phospholipase A1/A2: K750_03985.
  D-Phenylalanine <=> Phenylpyruvate. D-Phenylalanine + H2O + Quinone <=> Phenylpyruvate + Ammonia + Hydroquinone (R01374, EC 1.4.5.1). Catalysed by D-amino-acid dehydrogenase: K750_06510.
  2-Phenylacetamide <=> Phenylacetic acid. 2-Phenylacetamide + H2O <=> Phenylacetic acid + Ammonia (R02540, EC 3.5.1.4). Catalysed by amidase: amiE (K750_03045).
  GTP <=> Guanosine 3'-diphosphate 5'-triphosphate. ATP + GTP <=> AMP + Guanosine 3'-diphosphate 5'-triphosphate (R00429, EC 2.7.6.5). Catalysed by GTP diphosphokinase / guanosine-3',5'-bis(diphosphate) 3'-diphosphatase: K750_06385.
  Guanosine 3'-diphosphate 5'-triphosphate <=> Guanosine 3',5'-bis(diphosphate). Guanosine 3'-diphosphate 5'-triphosphate + H2O <=> Guanosine 3',5'-bis(diphosphate) + Orthophosphate (R03409, EC 3.6.1.11, 3.6.1.40). Catalysed by exopolyphosphatase / guanosine-5'-triphosphate,3'-diphosphate pyrophosphatase: K750_08855.
  Guanosine 3',5'-bis(diphosphate) <=> GDP. Guanosine 3',5'-bis(diphosphate) + H2O <=> GDP + Diphosphate (R00336, EC 3.1.7.2). Catalysed by GTP diphosphokinase / guanosine-3',5'-bis(diphosphate) 3'-diphosphatase: K750_06385.
  3',5'-Cyclic GMP <=> GMP. 3',5'-Cyclic GMP + H2O <=> GMP (R01234, EC 3.1.4.17). Catalysed by 3',5'-cyclic-nucleotide phosphodiesterase: K750_03595.
  Guanine <=> GMP. GMP + Diphosphate <=> Guanine + 5-Phospho-alpha-D-ribose 1-diphosphate (R01229, EC 2.4.2.22). Catalysed by xanthine phosphoribosyltransferase: K750_06130.
  Xanthine <=> Xanthosine 5'-phosphate. Xanthosine 5'-phosphate + Diphosphate <=> Xanthine + 5-Phospho-alpha-D-ribose 1-diphosphate (R02142, EC 2.4.2.22). Catalysed by xanthine phosphoribosyltransferase: K750_06130.
  Xanthosine 5'-phosphate <=> Xanthosine. Xanthosine 5'-phosphate + H2O <=> Xanthosine + Orthophosphate (R02719, EC 3.1.3.5). Catalysed by 5'/3'-nucleotidase: K750_04295.
  Xanthosine <=> Xanthine. Xanthosine + Orthophosphate <=> Xanthine + alpha-D-Ribose 1-phosphate (R02297, EC 2.4.2.1). Catalysed by purine-nucleoside phosphorylase: deoD.

This pathway is Metabolic pathways - Helicobacter pylori UM037.
KEGG pathway hpyi01100
